One subsystem of Model Exported from COBRA Toolbox (arendma/COMMIT), a genome-scale metabolic model of Chlamydomonas reinhardtii: 7 reactions and 9 genes.

1. L-tyrosine:2-oxoglutarate aminotransferase
   2-Oxoglutarate + L-Tyrosine <=> 3-(4-Hydroxyphenyl)pyruvate + L-Glutamate  (cytosol)
   Genes: Cre02.g097900.t1.2 or Cre09.g387726.t1.1 or Cre02.g147302.t1.1

2. 3-(4-Hydroxyphenyl)pyruvate keto-enol-isomerase, EC 5.3.2.1, 5.3.2.6
   3-(4-Hydroxyphenyl)pyruvate <=> 2-Hydroxy-3-(4-hydroxyphenyl)propenoate  (cytosol)
   Genes: Cre17.g700100.t1.1

3. p-hydroxyphenylpyruvate dioxygenase
   3-(4-Hydroxyphenyl)pyruvate + O2 => CO2 + Homogentisate  (cytosol)
   Genes: Cre09.g398993.t1.1 or Cre09.g399030.t1.1

4. homogentisate 1,2-dioxygenase
   Homogentisate + O2 => 4-Maleylacetoacetate + H+  (cytosol)
   Genes: Cre02.g091200.t1.1

5. maleylacetoacetate isomerase
   4-Maleylacetoacetate => 4-Fumarylacetoacetate  (cytosol)
   Genes: Cre11.g467690.t1.1

6. fumarylacetoacetase
   4-Fumarylacetoacetate + H2O => Acetoacetate + Fumarate + H+  (cytosol)
   Genes: Cre17.g732802.t1.1

7. maleylacetoacetate isomerase, nucleus, EC 5.2.1.2
   4-Maleylacetoacetate => 4-Fumarylacetoacetate  (nucleus)
   Genes: Cre11.g467690.t1.1

Subsystem: Tyrosine metabolism